Aliivibrio_sp_A13_bc59_testmultiplegenomes (TheMEMOLab/SalmonMicrobialGenomeAtlas_SMGA): Porphyrin and chlorophyll metabolism
Organism: an organism or community that the file does not name
23 reactions and 15 genes.
The model file names no subsystems; reactions are grouped by the subsystem or pathway that their identifiers have in BiGG, VMH, KEGG or MetaCyc, so a group may be only a fragment of its pathway.

1. 5 aminolevulinate hydro lyase adding 5 aminolevulinate and cyclizing porphobilinogen forming (R_rxn00029), EC 4.2.1.24
   2 5-Amino-4-oxopentanoate -> 2 H2O + H+ + Porphobilinogen  (cytosol)
   Genes: Aliivibrio_sp._A13_bc59__testmultiplegenomes.RAST.CDS.2372

2. porphobilinogen 4 2 carboxyethyl 3 carboxymethylpyrrol 2 ylmethyltransferase hydrolysing (R_rxn00060), EC 2.5.1.61, 4.3.1.8
   H2O + 4 Porphobilinogen -> 4 Ammonium + Hydroxymethylbilane  (cytosol)
   Genes: Aliivibrio_sp._A13_bc59__testmultiplegenomes.RAST.CDS.2384

3. Hydroxymethylbilane hydro lyasecyclizing (R_rxn02264), EC 4.2.1.75
   Hydroxymethylbilane <-> H2O + Uroporphyrinogen III  (cytosol)
   Genes: Aliivibrio_sp._A13_bc59__testmultiplegenomes.RAST.CDS.2383

4. Uroporphyrinogen III carboxy lyase (R_rxn02288), EC 4.1.1.37
   4 H+ + Uroporphyrinogen III -> 4 CO2 + Coproporphyrinogen III  (cytosol)
   Genes: Aliivibrio_sp._A13_bc59__testmultiplegenomes.RAST.CDS.2156

5. Coproporphyrinogen oxygen oxidoreductasedecarboxylating (R_rxn02303), EC 1.3.3.3
   2 H+ + O2 + Coproporphyrinogen III -> 2 H2O + 2 CO2 + Protoporphyrinogen IX  (cytosol)
   Genes: Aliivibrio_sp._A13_bc59__testmultiplegenomes.RAST.CDS.4135

6. coproporphyrinogen III S adenosyl L methionine oxidoreductasedecarboxylating (R_rxn04704), EC 1.3.98.3, 1.3.99.22
   2 S-Adenosyl-L-methionine + Coproporphyrinogen III -> 2 CO2 + 2 L-Methionine + Protoporphyrinogen IX + 2 5'-Deoxyadenosine  (cytosol)
   Genes: Aliivibrio_sp._A13_bc59__testmultiplegenomes.RAST.CDS.2397

7. ATP cobIalamin Co beta adenosyltransferase (R_rxn01084), EC 2.5.1.17
   ATP + Cob(I)alamin -> Inorganic triphosphate + Adenosylcobalamin  (cytosol)
   Genes: Aliivibrio_sp._A13_bc59__testmultiplegenomes.RAST.CDS.3516 or (Aliivibrio_sp._A13_bc59__testmultiplegenomes.RAST.CDS.3371 or Aliivibrio_sp._A13_bc59__testmultiplegenomes.RAST.CDS.1486)

8. S 4 Amino 5 oxopentanoate 4 5 aminomutase (R_rxn01629), EC 5.4.3.8
   5-Amino-4-oxopentanoate <-> L-Glutamate 1-semialdehyde  (cytosol)
   Genes: Aliivibrio_sp._A13_bc59__testmultiplegenomes.RAST.CDS.11

9. S Adenosyl L methionine uroporphyrin III C methyltransferase (R_rxn02056), EC 4.99.1.4
   2 H+ + Siroheme <-> Fe2+ + Sirohydrochlorin  (cytosol)
   Genes: Aliivibrio_sp._A13_bc59__testmultiplegenomes.RAST.CDS.1211

10. protoheme ferro lyase protoporphyrin forming (R_rxn00224), EC 4.99.1.1
   Fe2+ + Protoporphyrin <-> 2 H+ + Protoheme  (cytosol)
   Genes: Aliivibrio_sp._A13_bc59__testmultiplegenomes.RAST.CDS.366

11. S Adenosyl L methionine uroporphyrin III C methyltransferase (R_rxn02774), EC 1.3.1.76
   Nicotinamide adenine dinucleotide + Dihydrosirohydrochlorin <-> 2 H+ + Nicotinamide adenine dinucleotide - reduced + Sirohydrochlorin  (cytosol)
   Genes: Aliivibrio_sp._A13_bc59__testmultiplegenomes.RAST.CDS.1211

12. Nicotinate nucleotide dimethylbenzimidazole phospho D ribosyltransferase (R_rxn02897), EC 2.4.2.21
   Nicotinate D-ribonucleotide + 5,6-Dimethylbenzimidazole -> H+ + Nicotinate + N1-(5-Phospho-alpha-D-ribosyl)-5,6-dimethylbenzimidazole  (cytosol)
   Genes: unknown gene

13. R04594 (R_rxn03150), EC 3.1.3.73
   H2O + N1-(5-Phospho-alpha-D-ribosyl)-5,6-dimethylbenzimidazole -> Phosphate + N1-(alpha-D-ribosyl)-5,6-dimethylbenzimidazole  (cytosol)
   Genes: unknown gene

14. R05223 (R_rxn03538), EC 2.7.8.26
   N1-(alpha-D-ribosyl)-5,6-dimethylbenzimidazole + Adenosine-GDP-cobinamide -> H+ + GMP + Adenosylcobalamin  (cytosol)
   Genes: unknown gene

15. Uroporphyrinogen I carboxy lyase (R_rxn03384), EC 4.1.1.37
   4 H+ + Uroporphyrinogen I(8-) -> 4 CO2 + Coproporphyrinogen I  (cytosol)
   Genes: Aliivibrio_sp._A13_bc59__testmultiplegenomes.RAST.CDS.2156

16. ATP cobIyrinic acid a c diamide Cobeta adenosyltransferase (R_rxn03535), EC 2.5.1.17
   ATP + H+ + Cob(I)yrinate a,c diamide -> Inorganic triphosphate + Adenosyl cobyrinate diamide  (cytosol)
   Genes: Aliivibrio_sp._A13_bc59__testmultiplegenomes.RAST.CDS.3516 or (Aliivibrio_sp._A13_bc59__testmultiplegenomes.RAST.CDS.3371 or Aliivibrio_sp._A13_bc59__testmultiplegenomes.RAST.CDS.1486)

17. R05225 (R_rxn03540), EC 6.3.5.10
   4 ATP + 4 H2O + 4 L-Glutamine + Adenosyl cobyrinate diamide -> 4 H+ + 4 ADP + 4 Phosphate + 4 L-Glutamate + Adenosyl-cobyric acid  (cytosol)
   Genes: Aliivibrio_sp._A13_bc59__testmultiplegenomes.RAST.CDS.3614

18. adenosylcobyric acid R 1 aminopropan 2 yl phosphate ligase (R_rxn04384), EC 6.3.1.10
   ATP + Adenosyl-cobyric acid + D-1-Aminopropan-2-ol O-phosphate -> H+ + ADP + Phosphate + Adenosyl cobinamide phosphate  (cytosol)
   Genes: Aliivibrio_sp._A13_bc59__testmultiplegenomes.RAST.CDS.17

19. R05222 (R_rxn03537), EC 2.7.7.62
   GTP + Adenosyl cobinamide phosphate -> H+ + Diphosphate + Adenosine-GDP-cobinamide  (cytosol)
   Genes: unknown gene

20. adenosylcobyric acid R 1 aminopropan 2 ol ligase ADP forming (R_rxn05054), EC 6.3.1.10
   ATP + Adenosyl-cobyric acid + 1-Aminopropan-2-ol -> H+ + ADP + Phosphate + Adenosyl cobinamide  (cytosol)
   Genes: Aliivibrio_sp._A13_bc59__testmultiplegenomes.RAST.CDS.17

21. R05221 (R_rxn03536), EC 2.7.1.156
   ATP + Adenosyl cobinamide -> H+ + ADP + Adenosyl cobinamide phosphate  (cytosol)
   Genes: Aliivibrio_sp._A13_bc59__testmultiplegenomes.RAST.CDS.733

22. R06558 (R_rxn04413), EC 2.7.1.156
   GTP + Adenosyl cobinamide -> H+ + GDP + Adenosyl cobinamide phosphate  (cytosol)
   Genes: Aliivibrio_sp._A13_bc59__testmultiplegenomes.RAST.CDS.733

23. ATP cobinamide Cobeta adenosyltransferase (R_rxn05029), EC 2.5.1.17
   ATP + H+ + Cobinamide -> Inorganic triphosphate + Adenosyl cobinamide  (cytosol)
   Genes: Aliivibrio_sp._A13_bc59__testmultiplegenomes.RAST.CDS.3516 or (Aliivibrio_sp._A13_bc59__testmultiplegenomes.RAST.CDS.1486 or Aliivibrio_sp._A13_bc59__testmultiplegenomes.RAST.CDS.3371)

Genes: Aliivibrio_sp._A13_bc59__testmultiplegenomes.RAST.CDS.2372, Aliivibrio_sp._A13_bc59__testmultiplegenomes.RAST.CDS.2384, Aliivibrio_sp._A13_bc59__testmultiplegenomes.RAST.CDS.366, Aliivibrio_sp._A13_bc59__testmultiplegenomes.RAST.CDS.3516, Aliivibrio_sp._A13_bc59__testmultiplegenomes.RAST.CDS.3371, Aliivibrio_sp._A13_bc59__testmultiplegenomes.RAST.CDS.1486, Aliivibrio_sp._A13_bc59__testmultiplegenomes.RAST.CDS.11, Aliivibrio_sp._A13_bc59__testmultiplegenomes.RAST.CDS.1211, Aliivibrio_sp._A13_bc59__testmultiplegenomes.RAST.CDS.2383, Aliivibrio_sp._A13_bc59__testmultiplegenomes.RAST.CDS.2156, Aliivibrio_sp._A13_bc59__testmultiplegenomes.RAST.CDS.4135, Aliivibrio_sp._A13_bc59__testmultiplegenomes.RAST.CDS.733, Aliivibrio_sp._A13_bc59__testmultiplegenomes.RAST.CDS.3614, Aliivibrio_sp._A13_bc59__testmultiplegenomes.RAST.CDS.17, Aliivibrio_sp._A13_bc59__testmultiplegenomes.RAST.CDS.2397